A KEGG organism pathway
Organism: Methanonatronarchaeum sp. AMET6-2 (Prokaryotes > Archaea > Methanobacteriota > Methanonatronarchaeum)
The steps and any description are KEGG's general ones. This genome's genes are matched to them by orthology.

[Reaction sequence 1]
Step 1: Phosphoenolpyruvate + CO2 => Oxaloacetate. Orthophosphate + Oxaloacetate <=> H2O + Phosphoenolpyruvate + CO2 (R00345, EC 4.1.1.31). Catalysed by phosphoenolpyruvate carboxylase: ppcA (MU439_01635).
Step 2: Oxaloacetate <=> (S)-Malate. (S)-Malate + NAD+ <=> Oxaloacetate + NADH + H+ (R00342, EC 1.1.1.37). Catalysed by malate dehydrogenase: MU439_03335.

[Further reactions]
- Pyruvate <=> Acetyl-CoA. 2 Reduced ferredoxin + Acetyl-CoA + CO2 + 2 H+ <=> 2 Oxidized ferredoxin + Pyruvate + CoA (R01196, EC 1.2.7.1, 1.2.7.11). Catalysed by pyruvate ferredoxin oxidoreductase alpha subunit: porA (MU439_05230); pyruvate ferredoxin oxidoreductase beta subunit: MU439_05225; pyruvate ferredoxin oxidoreductase delta subunit: MU439_05235; pyruvate ferredoxin oxidoreductase gamma subunit: MU439_05240; 2-oxoglutarate/2-oxoacid ferredoxin oxidoreductase subunit alpha: MU439_03850; 2-oxoglutarate/2-oxoacid ferredoxin oxidoreductase subunit beta: MU439_03855.
- Pyruvate <=> Phosphoenolpyruvate. ATP + Pyruvate + H2O <=> AMP + Phosphoenolpyruvate + Orthophosphate (R00199, EC 2.7.9.2). Catalysed by pyruvate, water dikinase: ppsA (MU439_00770).
- Phosphoenolpyruvate => Pyruvate. ATP + Pyruvate <=> ADP + Phosphoenolpyruvate (R00200, EC 2.7.1.40). Catalysed by pyruvate kinase: pyk (MU439_03295).
- Acetyl phosphate => Acetate. Acetyl phosphate + H2O <=> Acetate + Orthophosphate (R00317, EC 3.6.1.7). Catalysed by acylphosphatase: MU439_03970.
- Acetate <=> Acetyl adenylate. ATP + Acetate <=> Diphosphate + Acetyl adenylate (R00316, EC 6.2.1.1). Catalysed by acetyl-CoA synthetase: acs (MU439_02410).
- Acetyl adenylate <=> Acetyl-CoA. Acetyl adenylate + CoA <=> AMP + Acetyl-CoA (R00236, EC 6.2.1.1). Catalysed by acetyl-CoA synthetase: acs.
- Acetyl-CoA => Acetoacetyl-CoA. 2 Acetyl-CoA <=> CoA + Acetoacetyl-CoA (R00238, EC 2.3.1.9). Catalysed by acetyl-CoA C-acetyltransferase: MU439_00395, MU439_05365.
- (S)-Malate <=> Pyruvate. (S)-Malate + NAD+ <=> Pyruvate + CO2 + NADH + H+ (R00214, EC 1.1.1.38). Catalysed by malate dehydrogenase (oxaloacetate-decarboxylating): MU439_00305.
- Acetyl-CoA => alpha-Isopropylmalate. alpha-Isopropylmalate + CoA <=> Acetyl-CoA + 3-Methyl-2-oxobutanoic acid + H2O (R01213, EC 2.3.3.13). Catalysed by 2-isopropylmalate synthase: MU439_02805.
- Phosphoenolpyruvate => Pyruvate. Nucleoside triphosphate + Pyruvate <=> NDP + Phosphoenolpyruvate (R02320, EC 2.7.1.40). Catalysed by pyruvate kinase: pyk.
- (S)-Malate <=> Fumarate. (S)-Malate <=> Fumarate + H2O (R01082, EC 4.2.1.2). Catalysed by fumarate hydratase subunit alpha: MU439_01285; fumarate hydratase subunit beta: MU439_01290.
- (S)-Lactate <=> (R)-Lactate (R01450, EC 5.1.2.1). Catalysed by lactate racemase: MU439_05735.

Name of this pathway: Pyruvate metabolism - Methanonatronarchaeum sp. AMET6-2
KEGG pathway meam00620
Class: Metabolism > Carbohydrate metabolism

[Modules complete in this genome]
- CAM (Crassulacean acid metabolism), dark (M00168)
- Pyruvate oxidation, pyruvate => acetyl-CoA (M00307)
